# Pantothenate and CoA biosynthesis - Bordetella pertussis CS
KEGG pathway bpc00770
Organism: Bordetella pertussis CS (Prokaryotes > Bacteria > Betaproteobacteria > Bordetella)
Genes are placed on KEGG's reference pathway by orthology. The organism may not use every step.
Class: Metabolism > Metabolism of cofactors and vitamins

Pantothenate biosynthesis, valine/L-aspartate => pantothenate (module M00119, complete in this genome)
1) L-Valine <=> 3-Methyl-2-oxobutanoic acid. L-Valine + 2-Oxoglutarate <=> 3-Methyl-2-oxobutanoic acid + L-Glutamate (R01214, EC 2.6.1.42). Catalysed by branched-chain amino acid aminotransferase: ilvE (BPTD_3351), BPTD_3518.
2) 3-Methyl-2-oxobutanoic acid => 2-Dehydropantoate. 5,10-Methylenetetrahydrofolate + 3-Methyl-2-oxobutanoic acid + H2O <=> Tetrahydrofolate + 2-Dehydropantoate (R01226, EC 2.1.2.11). Catalysed by 3-methyl-2-oxobutanoate hydroxymethyltransferase: panB (BPTD_2802).
3) 2-Dehydropantoate <=> (R)-Pantoate. (R)-Pantoate + NADP+ <=> 2-Dehydropantoate + NADPH + H+ (R02472, EC 1.1.1.169). Catalysed by 2-dehydropantoate 2-reductase: BPTD_1346.
4) New starting compound: L-Aspartate => beta-Alanine. L-Aspartate <=> beta-Alanine + CO2 (R00489, EC 4.1.1.11). Catalysed by aspartate 1-decarboxylase: panD (BPTD_1793).
5) (R)-Pantoate + beta-Alanine => Pantothenate. ATP + (R)-Pantoate + beta-Alanine <=> AMP + Diphosphate + Pantothenate (R02473, EC 6.3.2.1). Catalysed by pantoate--beta-alanine ligase: panC (BPTD_3764).

Coenzyme A biosynthesis, pantothenate => CoA (module M00120, complete in this genome)
1) Pantothenate => D-4'-Phosphopantothenate. ATP + Pantothenate <=> ADP + D-4'-Phosphopantothenate (R03018, EC 2.7.1.33). Catalysed by type III pantothenate kinase: baf (BPTD_0093).
2) D-4'-Phosphopantothenate => (R)-4'-Phosphopantothenoyl-L-cysteine. CTP + D-4'-Phosphopantothenate + L-Cysteine <=> CMP + Diphosphate + (R)-4'-Phosphopantothenoyl-L-cysteine (R04231, EC 6.3.2.5). Catalysed by phosphopantothenoylcysteine decarboxylase / phosphopantothenate---cysteine ligase: dfp (BPTD_1728).
3) (R)-4'-Phosphopantothenoyl-L-cysteine => Pantetheine 4'-phosphate. (R)-4'-Phosphopantothenoyl-L-cysteine <=> Pantetheine 4'-phosphate + CO2 (R03269, EC 4.1.1.36). Catalysed by phosphopantothenoylcysteine decarboxylase / phosphopantothenate---cysteine ligase: dfp.
4) Pantetheine 4'-phosphate <=> Dephospho-CoA. ATP + Pantetheine 4'-phosphate <=> Diphosphate + Dephospho-CoA (R03035, EC 2.7.7.3). Catalysed by pantetheine-phosphate adenylyltransferase: coaD (BPTD_3423).
5) Dephospho-CoA => CoA. ATP + Dephospho-CoA <=> ADP + CoA (R00130, EC 2.7.1.24). Catalysed by dephospho-CoA kinase: coaE (BPTD_3760).

Further reactions
- 3-Aminopropanal => beta-Alanine. 3-Aminopropanal + NAD+ + H2O <=> beta-Alanine + NADH + H+ (R00904, EC 1.2.1.3). Catalysed by aldehyde dehydrogenase (NAD+): BPTD_0468.
- CoA + Apo-[acyl-carrier protein] => Acyl-carrier protein + Adenosine 3',5'-bisphosphate. CoA + Apo-[acyl-carrier protein] <=> Adenosine 3',5'-bisphosphate + Acyl-carrier protein (R01625, EC 2.7.8.7). Catalysed by holo-[acyl-carrier protein] synthase: acpS (BPTD_2046).
- Pyruvate => (S)-2-Acetolactate. (S)-2-Acetolactate + CO2 <=> 2 Pyruvate (R00226, EC 2.2.1.6). Catalysed by acetolactate synthase I/II/III large subunit: BPTD_0466, BPTD_0774, ilvB (BPTD_0785), ilvI (BPTD_0789), BPTD_0857, BPTD_1517, ilvG (BPTD_1520), ilvG (BPTD_1836), BPTD_3405; acetolactate synthase I/III small subunit: ilvH (BPTD_0790).
- (S)-2-Acetolactate => (R)-2,3-Dihydroxy-3-methylbutanoate. (R)-2,3-Dihydroxy-3-methylbutanoate + NADP+ <=> (S)-2-Acetolactate + NADPH + H+ (R04439, EC 1.1.1.86). Catalysed by ketol-acid reductoisomerase: ilvC (BPTD_0791).
- (R)-2,3-Dihydroxy-3-methylbutanoate => 3-Methyl-2-oxobutanoic acid. (R)-2,3-Dihydroxy-3-methylbutanoate <=> 3-Methyl-2-oxobutanoic acid + H2O (R04441, EC 4.2.1.9). Catalysed by dihydroxy-acid dehydratase: ilvD (BPTD_0243), ilvD (BPTD_3007).
- 3-Ureidopropionate => beta-Alanine. 3-Ureidopropionate + H2O <=> beta-Alanine + CO2 + Ammonia (R00905, EC 3.5.1.6). Catalysed by beta-ureidopropionase / N-carbamoyl-L-amino-acid hydrolase: amaB (BPTD_1835), BPTD_2260.
- Pantetheine => Pantetheine 4'-phosphate. ATP + Pantetheine <=> ADP + Pantetheine 4'-phosphate (R02971, EC 2.7.1.33). Catalysed by type III pantothenate kinase: baf.
- N-((R)-Pantothenoyl)-L-cysteine => (R)-4'-Phosphopantothenoyl-L-cysteine. ATP + N-((R)-Pantothenoyl)-L-cysteine <=> ADP + (R)-4'-Phosphopantothenoyl-L-cysteine (R04391, EC 2.7.1.33). Catalysed by type III pantothenate kinase: baf.

Modules complete in this genome
- Valine/isoleucine biosynthesis, pyruvate => valine / 2-oxobutanoate => isoleucine (M00019)
- Pantothenate biosynthesis, valine/L-aspartate => pantothenate (M00119)
- Coenzyme A biosynthesis, pantothenate => CoA (M00120)
